trehalose degradation V in an organism or community that the file does not name
Subsystem of 378_genome (pavan-kumar-s/community_modelling), a genome-scale metabolic model of an organism or community that the file does not name. It holds 8 reactions and 2 genes.

reaction | equation | compartment | EC | gene rule | PMID
ATP:D-glucose 6-phosphotransferase | D-Glucose + ATP -> H+ + ADP + D-glucose-6-phosphate | cytosol | 2.7.1.1, 2.7.1.2 | NODE_1_1059896_1061095 | -
alpha-D-Glucose 1-phosphate 1,6-phosphomutase | Glucose-1-phosphate <-> D-glucose-6-phosphate | cytosol | 5.4.2.2, 2.7.5.1 | NODE_1_2227011_2228522 | -
D-Ribose 1,5-phosphomutase | Ribose 1-phosphate <-> ribose-5-phosphate | cytosol | 5.4.2.2, 2.7.5.1 | NODE_1_2227011_2228522 | -
ATP:beta-D-glucose 6-phosphotransferase | beta-D-Glucose + ATP -> H+ + ADP + beta-D-Glucose 6-phosphate | cytosol | 2.7.1.1, 2.7.1.2 | NODE_1_1059896_1061095 | -
alpha-D-glucose 1,6-phosphomutase | Glucose-1-phosphate <-> beta-D-Glucose 6-phosphate | cytosol | 5.4.2.2, 2.7.5.1 | NODE_1_2227011_2228522 | -
alpha-D-Hexose 1-phosphate 1,6-phosphomutase | alpha-D-Hexose 1-phosphate <-> alpha-D-Hexose 6-phosphate | cytosol | 5.4.2.2, 2.7.5.1 | NODE_1_2227011_2228522 | -
D-Ribose 1,5-phosphomutase | Ribose 1-phosphate <-> alpha-D-Ribose 5-phosphate | cytosol | 5.4.2.2, 2.7.5.1 | NODE_1_2227011_2228522 | -
ATP:alpha-D-glucose 6-phosphotransferase | ATP + ALPHA-D-GLUCOSE -> H+ + ADP + 6-O-phosphonato-alpha-D-glucopyranose | cytosol | 2.7.1.1, 2.7.1.2 | NODE_1_1059896_1061095 | -